One subsystem of 32022.895 (emmamglass/PATHGENN), a genome-scale metabolic model of Campylobacter jejuni subsp. jejuni: 3 reactions and 3 genes.
The model file names no subsystems; reactions are grouped by the subsystem or pathway that their identifiers have in BiGG, VMH, KEGG or MetaCyc, so a group may be only a fragment of its pathway.
Gene identifiers with a prefix, such as cjy:QZ67_01782, appear to be sequence matches in KEGG and can belong to other species.

1. Glutamate Racemase, EC 5.1.1.3
   L-Glutamate <=> D-Glutamate  (cytosol)
   Genes: cjy:QZ67_01782

2. UDP-N-acetylmuramoyl-L-alanine:D-glutamate ligase(ADP-forming), EC 6.3.2.9
   UDP-N-acetylmuramoyl-L-alanine + ATP + D-Glutamate => UDP-N-acetylmuramoyl-L-alanyl-D-glutamate + ADP + Phosphate + H+  (cytosol)
   Genes: cjl:PJ17_02125

3. UDP-N-acetylmuramate:L-alanine ligase (ADP-forming), EC 6.3.2.8
   ATP + L-Alanine + UDP-MurNAc => ADP + Phosphate + H+ + UDP-N-acetylmuramoyl-L-alanine  (cytosol)
   Genes: cjy:QZ67_01127

Subsystem: D-Glutamine and D-glutamate metabolism